Propanoate metabolism - Synechococcus sp. CC9902
KEGG pathway sye00640
Organism: Synechococcus sp. CC9902 (Prokaryotes > Bacteria > Cyanobacteriota > Synechococcus)
Derived from the reference map by orthology, which does not show that the pathway is active here.
Class: Metabolism > Carbohydrate metabolism

[Reactions]
* (Z)-But-2-ene-1,2,3-tricarboxylate <=> (2S,3R)-3-Hydroxybutane-1,2,3-tricarboxylate. (2S,3R)-3-Hydroxybutane-1,2,3-tricarboxylate <=> (Z)-But-2-ene-1,2,3-tricarboxylate + H2O (R04425, EC 4.2.1.99). Catalysed by aconitate hydratase 2 / 2-methylisocitrate dehydratase: Syncc9902_2296.
* Propanoyl-CoA <=> Propionyladenylate. Propionyladenylate + CoA <=> AMP + Propanoyl-CoA (R00926, EC 6.2.1.1). Catalysed by acetyl-CoA synthetase: Syncc9902_1318.
* Propionyladenylate <=> Propanoate. ATP + Propanoate <=> Diphosphate + Propionyladenylate (R01354, EC 6.2.1.1). Catalysed by acetyl-CoA synthetase: Syncc9902_1318.
* Enzyme N6-(dihydrolipoyl)lysine => Enzyme N6-(lipoyl)lysine. Enzyme N6-(dihydrolipoyl)lysine + NAD+ <=> Enzyme N6-(lipoyl)lysine + NADH + H+ (R07618, EC 1.8.1.4). Catalysed by dihydrolipoyl dehydrogenase: Syncc9902_1530.
* Acetyl-CoA => Malonyl-CoA. ATP + Acetyl-CoA + HCO3- <=> ADP + Orthophosphate + Malonyl-CoA (R00742, EC 6.4.1.2). Catalysed by acetyl-CoA carboxylase, biotin carboxylase subunit: Syncc9902_0421; acetyl-CoA carboxylase carboxyl transferase subunit alpha: Syncc9902_1633; acetyl-CoA carboxylase carboxyl transferase subunit beta: Syncc9902_0793; acetyl-CoA carboxylase biotin carboxyl carrier protein: Syncc9902_0030.

[Compounds on the reference map, across all species]
Acetyl-CoA; Succinate; Thiamin diphosphate; Malonyl-CoA; Succinyl-CoA; beta-Alanine; Propanoyl-CoA; 2-Oxobutanoate; Glycerone phosphate; Propanoate; (S)-Lactate; 3-Oxopropanoate; (S)-Lactaldehyde; Propanal; Acrylic acid; Methylglyoxal; Propane-1,2-diol; (S)-Methylmalonyl-CoA; Propynoate; Lactoyl-CoA; Propenoyl-CoA; 3-Hydroxypropanoate; (R)-Methylmalonyl-CoA; Methylmalonate; 2-Methylcitrate; beta-Alanyl-CoA; Propanoyl phosphate; (Z)-But-2-ene-1,2,3-tricarboxylate; (2S,3R)-3-Hydroxybutane-1,2,3-tricarboxylate; Hydroxyacetone; 3-Hydroxypropionyl-CoA; Propane-1-ol; Propionyladenylate; 2-Hydroxybutanoic acid; 3-Oxopropionyl-CoA; (S)-Methylmalonate semialdehyde; Enzyme N6-(lipoyl)lysine; Enzyme N6-(dihydrolipoyl)lysine; 2-(alpha-Hydroxypropyl)thiamine diphosphate; Enzyme N6-(S-propyldihydrolipoyl)lysine; 2-Methyl-trans-aconitate

[Related pathways]
* Glycolysis / Gluconeogenesis; Citrate cycle (TCA cycle); Glycine, serine and threonine metabolism; Cysteine and methionine metabolism; Valine, leucine and isoleucine degradation; beta-Alanine metabolism; Pyruvate metabolism; C5-Branched dibasic acid metabolism; Pantothenate and CoA biosynthesis
